Pathway: Riboflavin metabolism - Enterobacter lignolyticus G5
KEGG pathway kle00740
Organism: Enterobacter lignolyticus G5 (Prokaryotes > Bacteria > Enterobacteria > Pluralibacter)
Derived from the reference map by orthology, which does not show that the pathway is active here.
Class: Metabolism > Metabolism of cofactors and vitamins

Riboflavin biosynthesis, plants and bacteria, GTP => riboflavin/FMN/FAD (module M00125, complete in this genome):
Step 1: GTP => 2,5-Diamino-6-(5-phospho-D-ribosylamino)pyrimidin-4(3H)-one. GTP + 4 H2O <=> Formate + 2,5-Diamino-6-(5-phospho-D-ribosylamino)pyrimidin-4(3H)-one + 2 Orthophosphate (R00425, EC 3.5.4.25). Catalysed by GTP cyclohydrolase II: ribA (AO703_09690).
Step 2: 2,5-Diamino-6-(5-phospho-D-ribosylamino)pyrimidin-4(3H)-one => 5-Amino-6-(5'-phosphoribosylamino)uracil. 2,5-Diamino-6-(5-phospho-D-ribosylamino)pyrimidin-4(3H)-one + H2O <=> 5-Amino-6-(5'-phosphoribosylamino)uracil + Ammonia (R03459, EC 3.5.4.26). Catalysed by diaminohydroxyphosphoribosylaminopyrimidine deaminase / 5-amino-6-(5-phosphoribosylamino)uracil reductase: ribD (AO703_05020).
Step 3: 5-Amino-6-(5'-phosphoribosylamino)uracil => 5-Amino-6-(5'-phospho-D-ribitylamino)uracil. 5-Amino-6-(5'-phospho-D-ribitylamino)uracil + NADP+ <=> 5-Amino-6-(5'-phosphoribosylamino)uracil + NADPH + H+ (R03458, EC 1.1.1.193). Catalysed by diaminohydroxyphosphoribosylaminopyrimidine deaminase / 5-amino-6-(5-phosphoribosylamino)uracil reductase: ribD.
Step 4: 5-Amino-6-(5'-phospho-D-ribitylamino)uracil => 5-Amino-6-(1-D-ribitylamino)uracil. 5-Amino-6-(5'-phospho-D-ribitylamino)uracil + H2O <=> 5-Amino-6-(1-D-ribitylamino)uracil + Orthophosphate (R07280, EC 3.1.3.104). Catalysed by FMN hydrolase / 5-amino-6-(5-phospho-D-ribitylamino)uracil phosphatase: AO703_07445; FMN hydrolase / 5-amino-6-(5-phospho-D-ribitylamino)uracil phosphatase: AO703_00775.
Step 5: New starting compound: D-Ribulose 5-phosphate => L-3,4-Dihydroxybutan-2-one 4-phosphate. D-Ribulose 5-phosphate <=> L-3,4-Dihydroxybutan-2-one 4-phosphate + Formate (R07281, EC 4.1.99.12). Catalysed by 3,4-dihydroxy 2-butanone 4-phosphate synthase: ribB (AO703_18015).
Step 6: 5-Amino-6-(1-D-ribitylamino)uracil + L-3,4-Dihydroxybutan-2-one 4-phosphate => 6,7-Dimethyl-8-(D-ribityl)lumazine. 5-Amino-6-(1-D-ribitylamino)uracil + L-3,4-Dihydroxybutan-2-one 4-phosphate <=> 6,7-Dimethyl-8-(D-ribityl)lumazine + 2 H2O + Orthophosphate (R04457, EC 2.5.1.78). Catalysed by 6,7-dimethyl-8-ribityllumazine synthase: ribH (AO703_05025).
Step 7: 6,7-Dimethyl-8-(D-ribityl)lumazine => Riboflavin. 2 6,7-Dimethyl-8-(D-ribityl)lumazine <=> Riboflavin + 5-Amino-6-(1-D-ribitylamino)uracil (R00066, EC 2.5.1.9). Catalysed by riboflavin synthase: AO703_11345.
Step 8: Riboflavin => FMN. ATP + Riboflavin <=> ADP + FMN (R00549, EC 2.7.1.26). Catalysed by riboflavin kinase / FMN adenylyltransferase: AO703_03405.
Step 9: FMN => FAD. ATP + FMN <=> Diphosphate + FAD (R00161, EC 2.7.7.2). Catalysed by riboflavin kinase / FMN adenylyltransferase: AO703_03405.

Further reactions:
FMN => Riboflavin. FMN + H2O <=> Riboflavin + Orthophosphate (R00548, EC 3.1.3.102, 3.1.3.2). Catalysed by acid phosphatase (class B): aphA (AO703_01385); acid phosphatase (class A): AO703_09175; FMN hydrolase / 5-amino-6-(5-phospho-D-ribitylamino)uracil phosphatase: AO703_07445; FMN hydrolase / 5-amino-6-(5-phospho-D-ribitylamino)uracil phosphatase: AO703_00775.
Riboflavin => Reduced riboflavin. Reduced riboflavin + NADP+ <=> Riboflavin + NADPH + H+ (R05707, EC 1.5.1.41). Catalysed by NAD(P)H-flavin reductase: fre (AO703_00920).
FMN => Reduced FMN. Reduced FMN + NAD+ <=> FMN + NADH + H+ (R05705, EC 1.5.1.36, 1.5.1.41). Catalysed by flavin reductase (NADH): hpaC (AO703_02885); NAD(P)H-flavin reductase: fre.
Dimethylallyl phosphate + Reduced FMN => Prenylated FMNH2. Dimethylallyl phosphate + Reduced FMN <=> Prenylated FMNH2 + Orthophosphate (R11225, EC 2.5.1.129). Catalysed by flavin prenyltransferase: AO703_14805.
Riboflavin => Reduced riboflavin. Reduced riboflavin + NAD+ <=> Riboflavin + NADH + H+ (R09750, EC 1.5.1.36, 1.5.1.41). Catalysed by flavin reductase (NADH): hpaC; NAD(P)H-flavin reductase: fre.
FAD => FADH2. FADH2 + NAD+ <=> FAD + NADH + H+ (R09748, EC 1.5.1.36). Catalysed by flavin reductase (NADH): hpaC.
Dimethylallyl diphosphate => Dimethylallyl phosphate. Dimethylallyl diphosphate + H2O <=> Dimethylallyl phosphate + Orthophosphate (R12896, EC 3.6.1.-). Catalysed by ADP-ribose diphosphatase: nudF (AO703_17970); phosphatase NudJ: AO703_08910.
Prenol => Dimethylallyl phosphate. Prenol + ATP <=> Dimethylallyl phosphate + ADP (R12897, EC 2.7.1.-). Catalysed by hydroxyethylthiazole kinase: AO703_13975.

Modules complete in this genome:
Riboflavin biosynthesis, plants and bacteria, GTP => riboflavin/FMN/FAD (M00125)
